One subsystem of Carnobacterium_maltaromaticum_S39_bc39__testmultiplegenomes.RAST.fbamodel (TheMEMOLab/SalmonMicrobialGenomeAtlas_SMGA), a genome-scale metabolic model of Carnobacterium maltaromaticum: 14 reactions and 15 genes.
The model file names no subsystems; reactions are grouped by the subsystem or pathway that their identifiers have in BiGG, VMH, KEGG or MetaCyc, so a group may be only a fragment of its pathway.

- S-Adenosyl-L-methionine + 2-Octaprenyl-6-methoxy-1,4-benzoquinone → S-Adenosyl-homocysteine + H+ + 2-Octaprenyl-3-methyl-6-methoxy-1,4-benzoquinone in the cytosol_0. rxn03397_c0 (EC 2.1.1.201), encoded by Carnobacterium_maltaromaticum_S39_bc39__testmultiplegenomes.RAST.CDS.899 or Carnobacterium_maltaromaticum_S39_bc39__testmultiplegenomes.RAST.CDS.898 or Carnobacterium_maltaromaticum_S39_bc39__testmultiplegenomes.RAST.CDS.897.
- O2 + 2-Octaprenyl-3-methyl-6-methoxy-1,4-benzoquinone + NADPH + H+ → H2O + NADP + 2-Octaprenyl-3-methyl-5-hydroxy-6-methoxy-1,4-benzoquinone in the cytosol_0. 2 Octaprenyl 3 methyl 6 methoxy 1 4 benzoquinone NADPH2 oxygen oxidoreductase (EC 1.14.13.-), encoded by unknown gene.
- 2-Octaprenyl-3-methyl-5-hydroxy-6-methoxy-1,4-benzoquinone + S-Adenosyl-L-methionine → H+ + Ubiquinone-8 + S-Adenosyl-homocysteine in the cytosol_0. 3-demethylubiquinone-9 3-o-methyltransferase (EC 2.1.1.64), encoded by unknown gene.
- 2-Oxoglutarate + L-Tyrosine ⇌ L-Glutamate + p-hydroxyphenylpyruvate in the cytosol_0. L-Tyrosine:2-oxoglutarate aminotransferase (EC 2.6.1.1, 2.6.1.5, 2.6.1.57), encoded by Carnobacterium_maltaromaticum_S39_bc39__testmultiplegenomes.RAST.CDS.601 or Carnobacterium_maltaromaticum_S39_bc39__testmultiplegenomes.RAST.CDS.2794 or Carnobacterium_maltaromaticum_S39_bc39__testmultiplegenomes.RAST.CDS.2284.
- Chorismate ⇌ Isochorismate in the cytosol_0. Chorismate hydroxymutase (EC 5.4.4.2, 5.4.99.6), encoded by Carnobacterium_maltaromaticum_S39_bc39__testmultiplegenomes.RAST.CDS.4274 or Carnobacterium_maltaromaticum_S39_bc39__testmultiplegenomes.RAST.CDS.4274.
- 2-Oxoglutarate + H+ + Isochorismate → CO2 + 2-Succinyl-5-enolpyruvyl-6-hydroxy-3-cyclohexene-1-carboxylate in the cytosol_0. 2 succinyl 5 enolpyruvyl 6 hydroxy 3 cyclohexene 1 carboxylate synthase (EC 2.2.1.9), encoded by Carnobacterium_maltaromaticum_S39_bc39__testmultiplegenomes.RAST.CDS.4272 or Carnobacterium_maltaromaticum_S39_bc39__testmultiplegenomes.RAST.CDS.4271 or Carnobacterium_maltaromaticum_S39_bc39__testmultiplegenomes.RAST.CDS.4273.
- 2-Succinyl-5-enolpyruvyl-6-hydroxy-3-cyclohexene-1-carboxylate → Pyruvate + SHCHC in the cytosol_0. 2-succinyl-6-hydroxy-2,4-cyclohexadiene-1-carboxylate synthase (EC 4.2.99.20), encoded by Carnobacterium_maltaromaticum_S39_bc39__testmultiplegenomes.RAST.CDS.4269 or Carnobacterium_maltaromaticum_S39_bc39__testmultiplegenomes.RAST.CDS.4270.
- SHCHC → H2O + Succinylbenzoate in the cytosol_0. 1R 6R 6 hydroxy 2 succinylcyclohexa 2 4 diene 1 carboxylate hydrolyase 2 succinylbenzoate forming (EC 4.2.1.113), encoded by Carnobacterium_maltaromaticum_S39_bc39__testmultiplegenomes.RAST.CDS.4268.
- ATP + CoA + Succinylbenzoate → PPi + AMP + H+ + Succinylbenzoyl-CoA in the cytosol_0. O-Succinylbenzoate:CoA ligase (AMP-forming) (EC 6.2.1.26), encoded by Carnobacterium_maltaromaticum_S39_bc39__testmultiplegenomes.RAST.CDS.4435.
- H+ + Succinylbenzoyl-CoA → H2O + 1,4-Dihydroxy-2-naphthoyl-CoA in the cytosol_0. 4 2 carboxyphenyl 4 oxobutanoyl CoA dehydratase cyclizing (EC 4.1.3.36), encoded by Carnobacterium_maltaromaticum_S39_bc39__testmultiplegenomes.RAST.CDS.4436.
- 2-Octaprenyl-6-hydroxyphenol + S-Adenosyl-L-methionine → S-Adenosyl-homocysteine + 2-Octaprenyl-6-methoxyphenol + H+ in the cytosol_0. S adenosyl L methionine 3 all trans octaprenylbenzene 1 2 diol 2 O methyltransferase (EC 2.1.1.222), encoded by unknown gene.
- Chorismate → 4-Hydroxybenzoate + Pyruvate in the cytosol_0. chorismate pyruvate-lyase (4-hydroxybenzoate-forming) (EC 4.1.3.40), encoded by unknown gene.
- Farnesylfarnesylgeraniol + 4-Hydroxybenzoate → PPi + H+ + 3-Octaprenyl-4-hydroxybenzoate in the cytosol_0. all trans octaprenyl diphosphate 4 hydroxybenzoate 3 octaprenyltransferase (EC 2.5.1.-, 2.5.1.39), encoded by unknown gene.
- H+ + 3-Octaprenyl-4-hydroxybenzoate → 2-Octaprenylphenol + CO2 in the cytosol_0. 3 octaprenyl 4 hydroxybenzoate carboxy lyase (EC 4.1.1.-), encoded by unknown gene.

Subsystem: Ubiquinone and other terpenoid-quinone biosynthesis